Amino sugar and nucleotide sugar metabolism in Ligilactobacillus pobuzihii E100301 = KCTC 13174
Subsystem of Lactobacillus pobuzihii E100301 (Tjmoutinho/Lactobacillus), a genome-scale metabolic model of Ligilactobacillus pobuzihii E100301 = KCTC 13174. It holds 15 reactions and 15 genes.
The model file names no subsystems; reactions are grouped by the subsystem or pathway that their identifiers have in BiGG, VMH, KEGG or MetaCyc, so a group may be only a fragment of its pathway.

reaction | equation | compartment | EC | gene rule | PMID
rxn01287_c: ATP:L-arabinose 1-phosphotransferase | ATP + L-Arabinose ⇌ ADP + H+ + beta-L-Arabinose 1-phosphate | cytosol | 2.7.1.46 | 1242253_._3_._peg_._1557 | -
rxn02975_c: CDP-3,6-dideoxy-D-glucose 2-epimerase | CDPparatose ⇌ CDPtyvelose | cytosol | 5.1.3.10 | 1242253_._3_._peg_._145 | -
rxn01505_c: N-Acetyl-D-glucosamine 1-phosphate 1,6-phosphomutase | N-Acetyl-D-glucosamine 6-phosphate ⇌ N-Acetyl-D-glucosamine1-phosphate | cytosol | 5.4.2.3 | 1242253_._3_._peg_._1887 | -
rxn00293_c: UTP:N-acetyl-alpha-D-glucosamine-1-phosphate uridylyltransferase | UTP + N-Acetyl-D-glucosamine1-phosphate ⇌ PPi + UDP-N-acetylglucosamine | cytosol | 2.7.7.23 | 1242253_._3_._peg_._1317 and 1242253_._3_._peg_._1317 | -
rxn00292_c: UDP-N-acetyl-D-glucosamine 2-epimerase | H2O + UDP-N-acetylglucosamine → UDP + N-Acetyl-D-mannosamine | cytosol | 3.2.1.183, 5.1.3.14 | 1242253_._3_._peg_._145 | -
rxn00295_c: UDP-N-acetyl-D-glucosamine 4-epimerase | UDP-N-acetylglucosamine ⇌ UDP-N-acetyl-D-galactosamine | cytosol | 5.1.3.2, 5.1.3.7 | 1242253_._3_._peg_._1899 or 1242253_._3_._peg_._39 | -
rxn00297_c: UDP-N-acetyl-D-glucosamine 2-epimerase | UDP-N-acetylglucosamine ⇌ UDP-N-acetyl-D-mannosamine | cytosol | 5.1.3.14 | 1242253_._3_._peg_._145 | -
rxn00461_c: Phosphoenolpyruvate:UDP-N-acetyl-D-glucosamine 1-carboxyvinyl-transferase | UDP-N-acetylglucosamine + Phosphoenolpyruvate ⇌ Phosphate + UDP-N-acetylglucosamine enolpyruvate | cytosol | 2.5.1.7 | 1242253_._3_._peg_._1305 or 1242253_._3_._peg_._1466 | -
rxn02285_c: UDP-N-acetylmuramate:NADP+ oxidoreductase | NADP + UDP-MurNAc ⇌ NADPH + H+ + UDP-N-acetylglucosamine enolpyruvate | cytosol | 1.1.1.158, 1.3.1.98 | 1242253_._3_._peg_._1741 | -
rxn01484_c: N-Acetyl-D-glucosamine-6-phosphate amidohydrolase | H2O + N-Acetyl-D-glucosamine 6-phosphate ⇌ Acetate + D-Glucosamine phosphate | cytosol | 3.5.1.25 | 1242253_._3_._peg_._1809 | -
rxn00552_c: D-glucosamine-6-phosphate aminohydrolase (ketol isomerizing) | H2O + D-Glucosamine phosphate → NH3 + D-fructose-6-phosphate | cytosol | 3.5.99.6 | 1242253_._3_._peg_._1588 | -
rxn01485_c: D-Glucosamine 1-phosphate 1,6-phosphomutase | D-Glucosamine1-phosphate ⇌ D-Glucosamine phosphate | cytosol | 5.4.2.10 | 1242253_._3_._peg_._1736 or 1242253_._3_._peg_._1765 | -
rxn01506_c: N-Acetyl-D-glucosamine 6-phosphate 2-epimerase | N-Acetyl-D-glucosamine 6-phosphate ⇌ N-Acetylmannosamine 6-phosphate | cytosol | 5.1.3.9 | 1242253_._3_._peg_._2082 | -
rxn03638_c: Acetyl-CoA:D-glucosamine-1-phosphate N-acetyltransferase | Acetyl-CoA + D-Glucosamine1-phosphate → CoA + H+ + N-Acetyl-D-glucosamine1-phosphate | cytosol | 2.3.1.157 | 1242253_._3_._peg_._1317 and 1242253_._3_._peg_._1317 | -
rxn01455_c: ATP:D-galacturonate 1-phosphotransferase | ATP + D-Galacturonate ⇌ ADP + H+ + D-Galacturonate 1-phosphate | cytosol | 2.7.1.44 | 1242253_._3_._peg_._1125 | -

Genes: 1242253_._3_._peg_._1557, 1242253_._3_._peg_._145, 1242253_._3_._peg_._1899, 1242253_._3_._peg_._39, 1242253_._3_._peg_._1887, 1242253_._3_._peg_._1809, 1242253_._3_._peg_._1588, 1242253_._3_._peg_._2082, 1242253_._3_._peg_._1741, 1242253_._3_._peg_._1305, 1242253_._3_._peg_._1466, 1242253_._3_._peg_._1317, 1242253_._3_._peg_._1125, 1242253_._3_._peg_._1736, 1242253_._3_._peg_._1765